2702.348 (emmamglass/Gardnerella-Interactions): Toluene degradation
Organism: Gardnerella vaginalis
4 reactions and 3 genes.
The model file names no subsystems; reactions are grouped by the subsystem or pathway that their identifiers have in BiGG, VMH, KEGG or MetaCyc, so a group may be only a fragment of its pathway.
Identifiers like lgl:AO203_08880 are KEGG genes, often of other species, which seem to stand in for this genome's matching genes.

1. Dienelactone Hydrolase (rxn16084_c), EC 3.1.1.45
   2-Chloro-5-methyl-cis-dienelactone + H2O ⇌ 2-Chloro-5-methylmaleylacetate + H+  (cytosol)
   Genes: lgl:AO203_08880 or put:PT7_0456

2. Dienelactone Hydrolase (rxn16082_c), EC 3.1.1.45
   3-Chloro-2-methylmaleylacetate + H+ → 3-Chloro-2-methyldienelactone + H2O  (cytosol)
   Genes: lgl:AO203_08880 or put:PT7_0456

3. 4-Methylmuconolactone lyase (decyclizing) (rxn03612_c), EC 5.5.1.1, 5.5.1.7
   4-Methylmuconolactone → H+ + 3-Methyl-cis,cis-muconate  (cytosol)
   Genes: bfd:NCTC4823_00647

4. muconate cycloisomerase (rxn16091_c), EC 5.5.1.1
   3-Methyl-cis,cis-muconate + H+ ⇌ 3-Methylmuconolactone  (cytosol)
   Genes: bfd:NCTC4823_00647

Genes: lgl:AO203_08880, put:PT7_0456, bfd:NCTC4823_00647